Galactose metabolism - Sorangium cellulosum So ce56
KEGG pathway scl00052
Organism: Sorangium cellulosum So ce56 (Prokaryotes > Bacteria > Myxococcota > Sorangium)
Genes are placed on KEGG's reference pathway by orthology. The organism may not use every step.
Class: Metabolism > Carbohydrate metabolism

UDP-Galf biosynthesis, UDP-Glc => UDP-Galf (module M01004, complete in this genome):
Step 1: UDP-glucose <=> UDP-alpha-D-galactose (R00291, EC 5.1.3.2). Catalysed by UDP-glucose 4-epimerase: galE1 (sce3447), galE2 (sce3691), sce4259, galE4 (sce4283), unnamed protein product (sce6496).
Step 2: UDP-alpha-D-galactose <=> UDP-alpha-D-galactofuranose (R00505, EC 5.4.99.9). Catalysed by UDP-galactopyranose mutase: glf (sce3054).

Galactose degradation, Leloir pathway, galactose => alpha-D-glucose-1P (module M00632, partly present):
Step 1: D-Galactose <=> alpha-D-Galactose (R10619, EC 5.1.3.3). Catalysed by aldose 1-epimerase: galM2 (sce0968), galM1 (sce8213).
Step 2: alpha-D-Galactose => alpha-D-Galactose 1-phosphate. ATP + alpha-D-Galactose <=> ADP + alpha-D-Galactose 1-phosphate (R01092, EC 2.7.1.6). Catalysed by galactokinase: galK (sce2225).
Step 3: alpha-D-Galactose 1-phosphate + UDP-glucose <=> UDP-alpha-D-galactose + D-Glucose 1-phosphate. Reaction R00955. No gene is listed for this step.
Step 4: UDP-alpha-D-galactose <=> UDP-glucose. Reaction R00291 (galE1, galE2, sce4259, galE4, unnamed protein product), as in step 1 of module M01004.

Further reactions:
* D-Tagatose 6-phosphate <=> D-Tagatose 1,6-bisphosphate. D-Tagatose 6-phosphate + ATP <=> D-Tagatose 1,6-bisphosphate + ADP (R03236, EC 2.7.1.11). Catalysed by 6-phosphofructokinase 1: pfp (sce2257); ATP-dependent phosphofructokinase / diphosphate-dependent phosphofructokinase: pfk (sce5865).
* D-Tagatose 6-phosphate <=> D-Tagatose 1,6-bisphosphate. CTP + D-Tagatose 6-phosphate <=> CDP + D-Tagatose 1,6-bisphosphate (R03237, EC 2.7.1.11). Catalysed by 6-phosphofructokinase 1: pfp.
* D-Tagatose 6-phosphate <=> D-Tagatose 1,6-bisphosphate. UTP + D-Tagatose 6-phosphate <=> UDP + D-Tagatose 1,6-bisphosphate (R03238, EC 2.7.1.11). Catalysed by 6-phosphofructokinase 1: pfp.
* D-Tagatose 6-phosphate <=> D-Tagatose 1,6-bisphosphate. ITP + D-Tagatose 6-phosphate <=> IDP + D-Tagatose 1,6-bisphosphate (R03239, EC 2.7.1.11). Catalysed by 6-phosphofructokinase 1: pfp.
* D-Galactose <=> D-Tagatose (R13545, EC 5.3.1.4). Catalysed by L-arabinose isomerase: araA (sce3310).
* alpha-D-Glucose <=> alpha-D-Glucose 6-phosphate. ATP + alpha-D-Glucose <=> ADP + alpha-D-Glucose 6-phosphate (R01786, EC 2.7.1.1, 2.7.1.2). Catalysed by hexokinase: hxk (sce6033); glucokinase: glk (sce4351).
* Galactan => D-Galactose. Galactan + H2O <=> D-Galactose + Galactan (R01105, EC 3.2.1.23). Catalysed by beta-galactosidase: unnamed protein product (sce7608).
* Sucrose => D-Glucose + D-Fructose. Sucrose + H2O <=> D-Fructose + D-Glucose (R00801, EC 3.2.1.20). Catalysed by alpha-glucosidase: sce3449.
* D-Glucose 1-phosphate <=> UDP-glucose. UTP + D-Glucose 1-phosphate <=> Diphosphate + UDP-glucose (R00289, EC 2.7.7.9). Catalysed by UTP--glucose-1-phosphate uridylyltransferase: sce3087.
* D-Glucose 1-phosphate <=> alpha-D-Glucose 6-phosphate (R00959, EC 5.4.2.2). Catalysed by phosphoglucomutase: pgm3 (sce5498); phosphomannomutase / phosphoglucomutase: algC (sce8057).

Modules complete in this genome:
* UDP-Galf biosynthesis, UDP-Glc => UDP-Galf (M01004)
